Cardiolipin Biosynthesis CL(i-12:0/a-17:0/a-25:0/a-25:0) (SMP0050186, PW051094)

Organism: Homo sapiens
Category: Disease

Reactions and transport
1. NADH + Dihydroxyacetone phosphate + Hydrogen Ion => NAD + Glycerol 3-phosphate; catalyst: Glycerol-3-phosphate dehydrogenase [NAD(+)], cytoplasmic (GPD1)
2. Isododecanoyl-CoA + Glycerol 3-phosphate => Coenzyme A + LPA(i-12:0/0:0); catalyst: Glycerol-3-phosphate acyltransferase 1, mitochondrial (GPAM)
3. LPA(i-12:0/0:0) + Anteisoheptadecanoyl-CoA => Coenzyme A + PA(i-12:0/a-17:0); catalyst: 1-acyl-sn-glycerol-3-phosphate acyltransferase epsilon (AGPAT5)
4. Cytidine triphosphate + PA(i-12:0/a-17:0) => CDP-DG(i-12:0/a-17:0) + Pyrophosphate; catalyst: Phosphatidate cytidylyltransferase 2 (CDS2); EC 2.7.7.41
5. CDP-DG(i-12:0/a-17:0) + Glycerol 3-phosphate => Cytidine monophosphate + PGP(i-12:0/a-17:0); catalyst: CDP-diacylglycerol--glycerol-3-phosphate 3-phosphatidyltransferase, mitochondrial (PGS1); EC 2.7.8.5
6. Water + PGP(i-12:0/a-17:0) => Phosphate + PG(i-12:0/a-17:0); catalyst: Phosphatidylglycerophosphatase and protein-tyrosine phosphatase 1 (PTPMT1)
7. CDP-DG(a-25:0/a-25:0) + PG(i-12:0/a-17:0) => Cytidine monophosphate + CL(i-12:0/a-17:0/a-25:0/a-25:0); catalyst: Cardiolipin synthase (CRLS1)

Linked pathways
Glycolysis via Dihydroxyacetone phosphate

Proteins
Phosphatidate cytidylyltransferase 2 (CDS2, O95674); Cardiolipin synthase (CRLS1, Q9UJA2); CDP-diacylglycerol--glycerol-3-phosphate 3-phosphatidyltransferase, mitochondrial (PGS1, Q32NB8); Glycerol-3-phosphate acyltransferase 1, mitochondrial (GPAM, Q9HCL2); Glycerol-3-phosphate dehydrogenase [NAD(+)], cytoplasmic (GPD1, P21695); Phosphatidylglycerophosphatase and protein-tyrosine phosphatase 1 (PTPMT1, Q8WUK0); 1-acyl-sn-glycerol-3-phosphate acyltransferase epsilon (AGPAT5, Q9NUQ2)

Metabolites
Anteisoheptadecanoyl-CoA; CDP-DG(a-25:0/a-25:0); CDP-DG(i-12:0/a-17:0); CL(i-12:0/a-17:0/a-25:0/a-25:0); Coenzyme A; Cytidine monophosphate; Cytidine triphosphate; Dihydroxyacetone phosphate; Glycerol 3-phosphate; Hydrogen Ion; Isododecanoyl-CoA; LPA(i-12:0/0:0); NAD; NADH; PA(i-12:0/a-17:0); PG(i-12:0/a-17:0); PGP(i-12:0/a-17:0); Phosphate; Pyrophosphate; Water

Description
Cardiolipin (CL) is an important component of the inner mitochondrial membrane where it constitutes about 20% of the total lipid composition. It is essential for the optimal function of numerous enzymes that are involved in mitochondrial energy metabolism. (Wikipedia) Cardiolipin biosynthesis occurs mainly in the mitochondria, but there also exists an alternative synthesis route for CDP-diacylglycerol that takes place in the endoplasmic reticulum. This second route may supplement this pathway. All membrane-localized enzymes are coloured dark green in the image. First, dihydroxyacetone phosphate (or glycerone phosphate) from glycolysis is used by the cytosolic enzyme glycerol-3-phosphate dehydrogenase [NAD(+)] to synthesize sn-glycerol 3-phosphate. Second, the mitochondrial outer membrane enzyme glycerol-3-phosphate acyltransferase esterifies an acyl-group to the sn-1 position of sn-glycerol 3-phosphate to form 1-acyl-sn-glycerol 3-phosphate (lysophosphatidic acid or LPA). Third, the enzyme 1-acyl-sn-glycerol-3-phosphate acyltransferase converts LPA into phosphatidic acid (PA or 1,2-diacyl-sn-glycerol 3-phosphate) by esterifying an acyl-group to the sn-2 position of the glycerol backbone. PA is then transferred to the inner mitochondrial membrane to continue cardiolipin synthesis. Fourth, magnesium-dependent phosphatidate cytidylyltransferase catalyzes the conversion of PA into CDP-diacylglycerol. Fifth, CDP-diacylglycerol--glycerol-3-phosphate 3-phosphatidyltransferase synthesizes phosphatidylglycerophosphate (PGP). Sixth, phosphatidylglycerophosphatase and protein-tyrosine phosphatase dephosphorylates PGP to form phosphatidylglycerol (PG). Last, cardiolipin synthase catalyzes the synthesis of cardiolipin by transferring a phosphatidyl group from a second CDP-diacylglycerol to PG. It requires a divalent metal cation cofactor. Newly synthesized cardiolipins undergo remodeling, a process carried out by the enzyme tafazzin. A mutated tafazzin gene disrupts this post-synthetic remodeling and causes Barth syndrome (BTHS), an X-linked human disease (PMID: 16973164). BTHS patients seem to lack acyl specificity and consequently, many potential cardiolipin species can exist (PMID: 16226238).

References
PMID 16678169, PMID 21173190, PMID 22409430, PMID 18238778, PMID 16460752, PMID 24549054, PMID 7772607, PMID 14702039, PMID 17974005